One subsystem of Lahtvee2016 - Automatically generated model for S. cerevisiae - ref2 (BioModels MODEL1511100019), a genome-scale metabolic model of Saccharomyces cerevisiae: 55 reactions.

1. Adenylate kinase cytosolic, EC 2.7.4.3
   AMP + ATP <-> 2 ADP  (cytosol)

2. Adenylate kinase cytosolic, EC 2.7.4.3
   AMP + GTP <-> ADP + GDP  (cytosol)

3. AMP deaminase, EC 3.5.4.6
   AMP + H2O -> D-ribose 5-phosphate + adenine  (cytosol)

4. Adenosine deaminase, EC 3.5.4.4
   adenine + H2O -> hypoxanthine + NH3  (cytosol)

5. Hypoxanthine-guanine phosphoribosyltransferase, EC 2.4.2.8
   5-phospho-alpha-D-ribose 1-diphosphate + hypoxanthine -> IMP + diphosphate  (cytosol)

6. Purine nucleoside phosphorylase, EC 2.4.2.1
   deoxyinosine + phosphate <-> 2-deoxyribose 1-phosphate + hypoxanthine  (cytosol)

7. Purine nucleoside phosphorylase, EC 2.4.2.1
   deoxyadenosine + phosphate <-> 2-deoxyribose 1-phosphate + adenine  (cytosol)

8. Purine nucleoside phosphorylase, EC 2.4.2.1
   deoxyguanosine + phosphate <-> 2-deoxyribose 1-phosphate + guanine  (cytosol)

9. Hypoxanthine-guanine phosphoribosyltransferase, EC 2.4.2.8
   5-phospho-alpha-D-ribose 1-diphosphate + guanine -> GMP + diphosphate  (cytosol)

10. 5'-nucleotidase, EC 3.1.3.5
   GMP + H2O -> guanosine + phosphate  (cytosol)

11. Purine nucleoside phosphorylase, EC 2.4.2.1
   alpha-D-ribose 1-phosphate + guanine <-> guanosine + phosphate  (cytosol)

12. Guanosine kinase, EC 2.7.1.73
   guanosine + ATP -> GMP + ADP  (cytosol)

13. Adenine phosphoribosyltransferase 1, EC 2.4.2.7
   5-phospho-alpha-D-ribose 1-diphosphate + adenine -> AMP + diphosphate  (cytosol)

14. Purine nucleoside phosphorylase, EC 2.4.2.1
   alpha-D-ribose 1-phosphate + adenine <-> adenosine + phosphate  (cytosol)

15. Adenosine deaminase, EC 3.5.4.4
   adenosine + H2O -> inosine + NH3  (cytosol)

16. Purine nucleoside phosphorylase, EC 2.4.2.1
   alpha-D-ribose 1-phosphate + hypoxanthine <-> inosine + phosphate  (cytosol)

17. Inosine kinase, EC 2.7.1.73
   inosine + ATP -> IMP + ADP  (cytosol)

18. Adenosine kinase, EC 2.7.1.20
   adenosine + ATP -> AMP + ADP  (cytosol)

19. CMP glycosylase, EC 3.2.2.10
   CMP + H2O -> cytosine + D-ribose 5-phosphate  (cytosol)

20. Ribonucleoside-diphosphate reductase large chain 1, EC 1.17.4.1
   ADP + reduced thioredoxin -> dADP + H2O + oxidized thioredoxin  (cytosol)

21. Adenylate kinase, dAMP kinase, EC 2.7.4.11
   dAMP + ATP <-> ADP + dADP  (cytosol)

22. Nucleoside diphosphate kinase, EC 2.7.4.6
   dADP + ATP <-> ADP + dATP  (cytosol)

23. Ribonucleoside-diphosphate reductase large chain 1, EC 1.17.4.1
   GDP + reduced thioredoxin -> dGDP + H2O + oxidized thioredoxin  (cytosol)

24. Nucleoside diphosphate kinase, EC 2.7.4.6
   dGDP + ATP <-> ADP + dGTP  (cytosol)

25. Nucleoside triphosphatase, EC 3.6.1.-
   dGTP + 3 H2O -> deoxyguanosine + 3 phosphate  (cytosol)

26. Ribonucleoside-diphosphate reductase large chain 1, EC 1.17.4.1
   CDP + reduced thioredoxin -> dCDP + H2O + oxidized thioredoxin  (cytosol)

27. Nucleoside diphosphate kinase, EC 2.7.4.6
   ATP + dCDP <-> ADP + dCTP  (cytosol)

28. Ribonucleoside-diphosphate reductase large chain 1, EC 1.17.4.1
   UDP + reduced thioredoxin -> dUDP + H2O + oxidized thioredoxin  (cytosol)

29. Uridylate kinase, EC 2.7.4.-
   ATP + dUMP <-> ADP + dUDP  (cytosol)

30. Nucleoside diphosphate kinase, EC 2.7.4.6
   ATP + dUDP <-> ADP + dUTP  (cytosol)

31. Ribonucleoside-diphosphate reductase large chain 2, EC 1.17.4.1
   ADP + reduced thioredoxin -> dADP + H2O + oxidized thioredoxin  (cytosol)

32. 5'-nucleotidase, EC 3.1.3.5
   dUMP + H2O -> deoxyuridine + phosphate  (cytosol)

33. 5'-nucleotidase, EC 3.1.3.5
   dTMP + H2O -> thymidine + phosphate  (cytosol)

34. 5'-nucleotidase, EC 3.1.3.5
   dAMP + H2O -> deoxyadenosine + phosphate  (cytosol)

35. Adenosine deaminase, EC 3.5.4.4
   deoxyadenosine + H2O -> deoxyinosine + NH3  (cytosol)

36. 5'-nucleotidase, EC 3.1.3.5
   dGMP + H2O -> deoxyguanosine + phosphate  (cytosol)

37. 5'-nucleotidase, EC 3.1.3.5
   dCMP + H2O -> deoxycytidine + phosphate  (cytosol)

38. 5'-nucleotidase, EC 3.1.3.5
   AMP + H2O -> adenosine + phosphate  (cytosol)

39. Uridine phosphorylase, EC 2.4.2.3
   uridine + phosphate <-> uracil + alpha-D-ribose 1-phosphate  (cytosol)

40. Purine nucleoside phosphorylase, EC 2.4.2.1
   alpha-D-ribose 1-phosphate + xanthine <-> xanthosine + phosphate  (cytosol)

41. Nucleoside triphosphatase, EC 3.6.1.-
   GTP + 3 H2O -> guanosine + 3 phosphate  (cytosol)

42. Ribonucleoside-triphosphate reductase, EC 1.17.4.2
   ATP + reduced thioredoxin -> dATP + H2O + oxidized thioredoxin  (cytosol)

43. Ribonucleoside-triphosphate reductase, EC 1.17.4.2
   GTP + reduced thioredoxin -> dGTP + H2O + oxidized thioredoxin  (cytosol)

44. Xanthine phosphoribosyltransferase 1, EC 2.4.2.-
   5-phospho-alpha-D-ribose 1-diphosphate + xanthine -> xanthosine 5'-phosphate + diphosphate  (cytosol)

45. 5'-nucleotidase, EC 3.1.3.5
   xanthosine 5'-phosphate + H2O -> xanthosine + phosphate  (cytosol)

46. Nucleoside diphosphate kinase, EC 2.7.4.6
   ATP + UDP <-> ADP + UTP  (cytosol)

47. Ribonucleoside-triphosphate reductase, EC 1.17.4.2
   UTP + reduced thioredoxin -> dUTP + H2O + oxidized thioredoxin  (cytosol)

48. Nucleoside diphosphate kinase, EC 2.7.4.6
   ATP + CDP <-> ADP + CTP  (cytosol)

49. Ribonucleoside-triphosphate reductase, EC 1.17.4.2
   CTP + reduced thioredoxin -> dCTP + H2O + oxidized thioredoxin  (cytosol)

50. Nucleoside diphosphate kinase, EC 2.7.4.6
   dTDP + ATP <-> ADP + dTTP  (cytosol)

51. Nucleoside diphosphate kinase, EC 2.7.4.6
   GDP + ATP <-> ADP + GTP  (cytosol)

52. Adenylate kinase 2, EC 2.7.4.3
   AMP + ATP <-> 2 ADP  (mitochondria)

53. Adenylate kinase 2, EC 2.7.4.3
   AMP + GTP <-> ADP + GDP  (mitochondria)

54. Adenylate kinase cytosolic, EC 2.7.4.3
   AMP + ITP <-> IDP + ADP  (cytosol)

55. Nucleoside diphosphate kinase, EC 2.7.4.6
   IDP + ATP <-> ITP + ADP  (cytosol)

Subsystem: Salvage pathways